KBase model GCF_000175215.2: Inorganic Ion Transport and Metabolism
Organism: Asticcacaulis excentricus CB 48
9 reactions and 16 genes.
The model file names no subsystems; reactions are grouped by the subsystem or pathway that their identifiers have in BiGG, VMH, KEGG or MetaCyc, so a group may be only a fragment of its pathway.

1. nitrite transport in via proton symport, reversible (rxn05625_c0)
   H+ [extracellular space] + Nitrite [extracellular space] ⇌ H+ [cytosol] + Nitrite [cytosol]
   Genes: ASTEX_RS12845

2. Cadmium-translocating P-type ATPase (rxn05516_c0), EC 3.6.3.3, 3.6.3.46, 3.A.3.-.-
   H2O [cytosol] + ATP [cytosol] + Cd2+ [cytosol] → ADP [cytosol] + Phosphate [cytosol] + H+ [cytosol] + Cd2+ [extracellular space]
   Genes: ASTEX_RS18950 and ASTEX_RS19070 and ASTEX_RS19050

3. iron (II) transport via ABC system (rxn05555_c0)
   H2O [cytosol] + ATP [cytosol] + Fe2+ [extracellular space] → ADP [cytosol] + Phosphate [cytosol] + H+ [cytosol] + Fe2+ [cytosol]
   Genes: ASTEX_RS09620

4. phosphate-transporting ATPase (rxn05145_c0), EC 3.6.3.27, 3.A.1.7.-, 7.3.2.1
   H2O [cytosol] + ATP [cytosol] + Phosphate [extracellular space] ⇌ ADP [cytosol] + 2 Phosphate [cytosol] + H+ [cytosol]
   Genes: ASTEX_RS16770 and ASTEX_RS16765 and ASTEX_RS16775 and ASTEX_RS16760

5. K(+)-importing ATPase (rxn10168_c0), EC 3.6.3.10, 3.6.3.12, 7.2.2.d
   H2O [cytosol] + ATP [cytosol] + K+ [extracellular space] → ADP [cytosol] + Phosphate [cytosol] + H+ [cytosol] + K+ [cytosol]
   Genes: ASTEX_RS03250 or ASTEX_RS03255 or ASTEX_RS03245

6. sulfate-transporting ATPase (rxn05153_c0), EC 3.6.3.25
   H2O [cytosol] + ATP [cytosol] + Sulfate [extracellular space] → ADP [cytosol] + Phosphate [cytosol] + Sulfate [cytosol] + H+ [cytosol]
   Genes: ASTEX_RS08250 and ASTEX_RS08235 and ASTEX_RS08245 and ASTEX_RS08240

7. ATP phosphohydrolase (ferric-ion-transporting) (rxn05195_c0), EC 3.6.3.30, 7.2.2.e
   H2O [cytosol] + ATP [cytosol] + fe3 [extracellular space] → ADP [cytosol] + Phosphate [cytosol] + H+ [cytosol] + fe3 [cytosol]

8. Mercury (Hg+2) ABC transporter (rxn10343_c0)
   H2O [cytosol] + ATP [cytosol] + Hg2+ [cytosol] → ADP [cytosol] + Phosphate [cytosol] + H+ [cytosol] + Hg2+ [extracellular space]
   Genes: ASTEX_RS18950 and ASTEX_RS19070 and ASTEX_RS19050

9. thiosulfate transport via ABC system (rxn05176_c0), EC 3.6.3.25, 7.3.2.d
   H2O [cytosol] + ATP [cytosol] + H2S2O3 [extracellular space] → ADP [cytosol] + Phosphate [cytosol] + H+ [cytosol] + H2S2O3 [cytosol]
   Genes: ASTEX_RS08235 or ASTEX_RS08250

Genes: ASTEX_RS12845, ASTEX_RS18950, ASTEX_RS19070, ASTEX_RS19050, ASTEX_RS09620, ASTEX_RS16770, ASTEX_RS16765, ASTEX_RS16775, ASTEX_RS16760, ASTEX_RS03250, ASTEX_RS03255, ASTEX_RS03245, ASTEX_RS08250, ASTEX_RS08235, ASTEX_RS08245, ASTEX_RS08240